One subsystem of AGORA2 Staphylococcus epidermidis VCU117, a genome-scale metabolic model of Staphylococcus epidermidis VCU117, version 2.01: 28 reactions and 45 genes.

1. aldehyde dehydrogenase (aminoacetaldehyde, nad[c]), EC 1.2.1.3
   Aminoacetaldehyde + H2O + NAD+ <-> Glycine + 2 H+ + NADH  (cytosol)
   Genes: EQW00_RS04705 or WP_002469543.1 or SEVCU117_RS01510 or SEVCU117_RS00230 or WP_002456688.1 or EQW00_RS04095
   MetaNetX MNXR27865

2. Acyl-CoA hydrolase
   Acyl coenzyme A + H2O <-> R total + CoA + 2 H+  (cytosol)
   Genes: SEVCU117_RS00430

3. acetoin dehydrogenase, EC 1.1.1.5
   (R)-Acetoin + NAD+ -> Diacetyl + H+ + NADH  (cytosol)
   Genes: SEVCU117_RS04735
   MetaNetX MNXR15024

4. (R)-Acetoin racemase
   (R)-Acetoin <-> (S)-Acetoin  (cytosol)
   Genes: WP_002446262.1 or SEVCU117_RS02610

5. 2-Oxogluterate synthase, EC 1.2.4.2, 1.8.1.4, 2.3.1.61
   CO2 + NADH + Succinyl-CoA -> 2-Oxoglutarate + CoA + NAD+  (cytosol)
   Genes: SEVCU117_RS07285 or SEVCU117_RS07290
   MetaNetX MNXR595

6. alcohol dehydrogenase (glycerol), EC 1.1.1.1
   D-Glyceraldehyde + H+ + NADH <-> Glycerol + NAD+  (cytosol)
   Genes: SEVCU117_RS04390 or WP_002484496.1 or WP_001829310.1
   MetaNetX MNXR68334

7. Dihydroxyacetone phosphotransferase, EC 2.7.1.121
   glycerone + Phosphoenolpyruvate -> Dihydroxyacetone phosphate + Pyruvate  (cytosol)
   Genes: SEVCU117_RS10610 or SEVCU117_RS10610 or SEVCU117_RS10615 or SEVCU117_RS10620
   MetaNetX MNXR1539

8. 2-aceto-2-hydroxybutanoate synthase, EC 2.2.1.6
   2-Oxobutanoate + H+ + Pyruvate -> (S)-2-Aceto-2-hydroxybutanoate + CO2  (cytosol)
   Genes: EQW00_RS04440 or alsS
   MetaNetX MNXR76182

9. D-Lactate Dehydrogenase, EC 1.1.1.28
   D-lactate + NAD+ <-> H+ + NADH + Pyruvate  (cytosol)
   Genes: (SEVCU117_RS04930 or SEVCU117_RS00575) or (SEVCU117_RS00575 or SEVCU117_RS04930)
   Rhea 16372; KEGG R00704; MetaNetX MNXR101037

10. pyruvate formate lyase, EC 2.3.1.54
   CoA + Pyruvate -> Acetyl-CoA + Formate  (cytosol)
   Genes: SEVCU117_RS10720 or SEVCU117_RS10715
   MetaNetX MNXR4175

11. acetaldehyde dehydrogenase (acetylating), EC 1.2.1.10
   Acetaldehyde + CoA + NAD+ <-> Acetyl-CoA + H+ + NADH  (cytosol)
   MetaNetX MNXR353

12. Acetyl-CoA:carbon-dioxide ligase (ADP-forming), EC 6.4.1.2
   Acetyl-CoA + Carboxybiotin-carboxyl-carrier protein -> Holocarboxylase (biotin covalent bound to Lys residue of apoC) + Malonyl-CoA  (cytosol)
   Genes: SEVCU117_RS00680 and SEVCU117_RS00685
   MetaNetX MNXR48676

13. phosphotransacetylase, EC 2.3.1.8
   Acetyl-CoA + phosphate <-> Acetyl phosphate + CoA  (cytosol)
   Genes: SEVCU117_RS11225 or WP_002445772.1
   MetaNetX MNXR4502

14. acetate kinase, EC 2.7.2.1
   Acetate + ATP <-> Acetyl phosphate + ADP  (cytosol)
   Genes: EQW00_RS05755 or SEVCU117_RS04465
   MetaNetX MNXR390

15. acylphosphatase (2), EC 3.6.1.7
   Acetyl phosphate + H2O -> Acetate + H+ + phosphate  (cytosol)
   Genes: SEVCU117_RS07345
   MetaNetX MNXR461

16. Pyrophosphate:acetate phosphotransferase
   Acetate + Diphosphate -> Acetyl phosphate + phosphate  (cytosol)
   Genes: WP_002484654.1 or SEVCU117_RS10650
   MetaNetX MNXR8294

17. pyruvate oxidase, EC 1.2.2.2
   H2O + Pyruvate + Ubiquinone-8 -> Acetate + CO2 + Ubiquinol-8  (cytosol)
   Genes: SEVCU117_RS01235 or SEVCU117_RS01235
   MetaNetX MNXR55841

18. pyruvate decarboxylase, EC 4.1.1.1
   H+ + Pyruvate -> Acetaldehyde + CO2  (cytosol)
   Genes: (EQW00_RS01655 or SEVCU117_RS07895) or (EQW00_RS01655 or SEVCU117_RS07895)
   MetaNetX MNXR4550

19. pyruvate oxidase, EC 1.2.3.3
   H+ + O2 + phosphate + Pyruvate -> Acetyl phosphate + CO2 + Hydrogen peroxide  (cytosol)
   Genes: EQW00_RS02175
   MetaNetX MNXR4372

20. Hydroxyacylglutathione Hydrolase, EC 3.1.2.6
   H2O + (R)-S-lactoylglutathionate(1-) -> Reduced glutathione + H+ + D-lactate  (cytosol)
   Genes: SEVCU117_RS03505 or EQW00_RS06525
   Rhea 25248; KEGG R01736; MetaNetX MNXR100353

21. D-Lactate dehydrogenase irreversible, EC 1.1.2.4, 1.1.2.5
   2 Ferricytochrome c + D-lactate -> 2 Ferrocytochrome C + 2 H+ + Pyruvate  (cytosol)
   Genes: SEVCU117_RS00575 or SEVCU117_RS04930
   MetaNetX MNXR68632

22. D-lactate dehydrogenase, EC 1.1.2.4
   D-lactate + Ubiquinone-8 -> Pyruvate + Ubiquinol-8  (cytosol)
   Genes: SEVCU117_RS00575 or SEVCU117_RS04930
   MetaNetX MNXR69308

23. Lactaldehyde Dehydrogenase, EC 1.2.1.22
   H2O + (S)-lactaldehyde + NAD+ -> 2 H+ + L-lactate + NADH  (cytosol)
   Genes: SEVCU117_RS04940 or SEVCU117_RS04960
   Rhea 14280; KEGG R01446; MetaNetX MNXR101018

24. S lactate acetaldehyde lyase formate forming
   L-lactate -> Acetaldehyde + Formate  (cytosol)
   Genes: SEVCU117_RS01585

25. L-Lactate dehydrogenase, irreversible
   2 Ferricytochrome c + L-lactate -> 2 Ferrocytochrome C + 2 H+ + Pyruvate  (cytosol)
   Genes: EQW00_RS01975 or SEVCU117_RS02040

26. L-Lactate dehydrogenase (ubiquinone), EC 1.1.2.3
   L-lactate + Ubiquinone-8 -> Pyruvate + Ubiquinol-8  (cytosol)
   Genes: EQW00_RS01975 or SEVCU117_RS02040
   MetaNetX MNXR55668

27. L-Lactate dehydrogenase (menaquinone), EC 1.1.2.3
   L-lactate + Menaquinone 8 -> Menaquinol 8 + Pyruvate  (cytosol)
   Genes: SEVCU117_RS02040 or EQW00_RS01975
   MetaNetX MNXR69304

28. Malic Enzyme (NADP), EC 1.1.1.40
   L-malate + NADP+ -> CO2 + NADPH + Pyruvate  (cytosol)
   Genes: SEVCU117_RS00690
   Rhea 18256; KEGG R00216; MetaNetX MNXR101443

Subsystem: Pyruvate metabolism